AGORA2 Staphylococcus epidermidis NIHLM040: Glyoxylate and dicarboxylate metabolism
Organism: Staphylococcus epidermidis NIHLM040
7 reactions and 13 genes.

1. 2-Hydroxy-3-oxoadipate glyoxylate-lyase (carboxylating)
   2-Hydroxy-3-oxoadipate + CO2 <-> 2-Oxoglutarate + glyoxylate + H+  (cytosol)
   Genes: HMPREF9986_RS02675

2. glu-L[c]:ferredoxin oxidoreductase (transaminating), EC 1.4.7.1
   Oxidized ferredoxin + 2 L-glutamate <-> 2-Oxoglutarate + Reduced ferredoxin + L-glutamine  (cytosol)
   Genes: 979208.3.1574_5.peg

3. Glyoxylate Oxidase
   glyoxylate + H2O + NAD+ -> 2 H+ + NADH + oxalate(2-)  (cytosol)
   Genes: HMPREF9986_RS01270 or WP_002498679.1 or WP_002474841.1 or WP_002498459.1 or WP_002474625.1 or HMPREF9986_RS02180

4. Glycolate dehydrogenase (NAD), EC 1.1.1.26
   glyoxylate + H+ + NADH -> glycolate + NAD+  (cytosol)
   Genes: ((HMPREF9986_RS06205 or HMPREF9986_RS04775) and (HMPREF9986_RS06205 or HMPREF9986_RS04775)) or (HMPREF9986_RS04775 or HMPREF9986_RS06205)

5. Glycolate Dehydrogenase (NADP), EC 1.1.1.79
   glyoxylate + H+ + NADPH -> glycolate + NADP+  (cytosol)
   Genes: (HMPREF9986_RS06205 or HMPREF9986_RS04775) and (HMPREF9986_RS06205 or HMPREF9986_RS04775)

6. Formate Dehydrogenase, EC 1.2.1.2
   Formate + NAD+ -> CO2 + NADH  (cytosol)
   Genes: HMPREF9986_RS03715 or HMPREF9986_RS03720

7. Phosphoglycolate Phosphatase, EC 3.1.3.18
   2-phosphonatoglycolate(3-) + H2O -> glycolate + phosphate  (cytosol)
   Genes: HMPREF9986_RS00540

Genes: HMPREF9986_RS02675, HMPREF9986_RS03715, HMPREF9986_RS03720, 979208.3.1574_5.peg, HMPREF9986_RS01270, WP_002498679.1, WP_002474841.1, WP_002498459.1, WP_002474625.1, HMPREF9986_RS02180, HMPREF9986_RS06205, HMPREF9986_RS04775, HMPREF9986_RS00540